KBase model GCF_000014505.1: Thiamine metabolism
Organism: Pediococcus pentosaceus ATCC 25745
7 reactions and 5 genes.
The model file names no subsystems; reactions are grouped by the subsystem or pathway that their identifiers have in BiGG, VMH, KEGG or MetaCyc, so a group may be only a fragment of its pathway.

1. ATP:thiamine diphosphotransferase (rxn00440_c0), EC 2.7.6.2
   ATP + Thiamin <-> AMP + TPP + H+  (cytosol)
   Genes: PEPE_RS04055

2. Thiamin hydrolase (rxn01537_c0), EC 3.5.99.2
   H2O + Thiamin <-> H+ + Toxopyrimidine + 4-Methyl-5--2-hydroxyethyl-thiazole  (cytosol)
   Genes: tenA [PEPE_RS02735]

3. ATP:4-amino-5-hydroxymethyl-2-methylpyrimidine 5-phosphotransferase (rxn02484_c0), EC 2.7.1.49
   ATP + Toxopyrimidine <-> ADP + H+ + 4-Amino-5-phosphomethyl-2-methylpyrimidine  (cytosol)
   Genes: thiD [PEPE_RS01125] and thiD [PEPE_RS02725]

4. ATP:4-amino-2-methyl-5-phosphomethylpyrimidine phosphotransferase (rxn03108_c0), EC 2.7.4.7
   ATP + H+ + 4-Amino-5-phosphomethyl-2-methylpyrimidine <-> ADP + 4-Amino-2-methyl-5-diphosphomethylpyrimidine  (cytosol)
   Genes: thiD [PEPE_RS01125] and thiD [PEPE_RS02725]

5. 2-methyl-4-amino-5-hydroxymethylpyrimidine-diphosphate:4-methyl-5-(2-phosphoethyl)-thiazole 2-methyl-4-aminopyridine-5-methenyltransferase (rxn02305_c0), EC 2.5.1.3
   4-Methyl-5--2-phosphoethyl-thiazole + 4-Amino-2-methyl-5-diphosphomethylpyrimidine <-> PPi + Thiamine phosphate  (cytosol)
   Genes: thiE [PEPE_RS02730]

6. ATP:4-methyl-5-(2-hydroxyethyl)-thiazole 2-phosphotransferase (rxn03075_c0), EC 2.7.1.50
   ATP + 4-Methyl-5--2-hydroxyethyl-thiazole <-> ADP + H+ + 4-Methyl-5--2-phosphoethyl-thiazole  (cytosol)
   Genes: thiM [PEPE_RS02720]

7. 1-Deoxy-D-xylulose-5-phosphate pyruvate-lyase (carboxylating) (rxn03909_c0), EC 2.2.1.7
   Pyruvate + H+ + Glyceraldehyde3-phosphate -> CO2 + 1-deoxy-D-xylulose5-phosphate  (cytosol)

Genes: thiE, thiD, PEPE_RS04055, tenA, thiM